Pathway: Pyrimidine metabolism - Arthrobacter sp. PGP41
KEGG pathway arth00240
Organism: Arthrobacter sp. PGP41 (Prokaryotes > Bacteria > Actinomycetota > Arthrobacter)
Genes are placed on KEGG's reference pathway by orthology. The organism may not use every step.
Class: Metabolism > Nucleotide metabolism

## Pyrimidine deoxyribonucleotide biosynthesis, UDP => dTTP (module M00938, complete in this genome)
(1) UDP => dUDP. dUDP + Thioredoxin disulfide + H2O <=> Thioredoxin + UDP (R02018, EC 1.17.4.1). Catalysed by ribonucleoside-diphosphate reductase alpha chain: C3B78_11420; ribonucleoside-diphosphate reductase beta chain: nrdF (C3B78_11415).
(2) dUDP <=> dUTP. ATP + dUDP <=> ADP + dUTP (R02331, EC 2.7.4.6). Catalysed by nucleoside-diphosphate kinase: C3B78_11610.
(3) dUTP => dUMP. dUTP + H2O <=> dUMP + Diphosphate (R02100, EC 3.6.1.23). Catalysed by dUTP diphosphatase: C3B78_07760.
(4) dUMP => dTMP. dUMP + 5,10-Methylenetetrahydrofolate <=> Dihydrofolate + dTMP (R02101, EC 2.1.1.45). Catalysed by thymidylate synthase: C3B78_14435.
(5) dTMP => dTDP. ATP + dTMP <=> ADP + dTDP (R02094, EC 2.7.4.9). Catalysed by dTMP kinase: C3B78_03395, C3B78_17670.
(6) dTDP <=> dTTP. ATP + dTDP <=> ADP + dTTP (R02093, EC 2.7.4.6). Catalysed by nucleoside-diphosphate kinase: C3B78_11610.

## Pyrimidine ribonucleotide biosynthesis, UMP => UDP/UTP,CDP/CTP (module M00052, complete in this genome)
(1) UMP <=> UDP. ATP + UMP <=> ADP + UDP (R00158, EC 2.7.4.22). Catalysed by uridylate kinase: C3B78_06530.
(2) UDP <=> UTP. ATP + UDP <=> ADP + UTP (R00156, EC 2.7.4.6). Catalysed by nucleoside-diphosphate kinase: C3B78_11610.
(3) UTP => CTP. ATP + UTP + Ammonia <=> ADP + Orthophosphate + CTP (R00571, EC 6.3.4.2). Catalysed by CTP synthase: C3B78_07215. Alternatively: ATP + UTP + L-Glutamine + H2O <=> ADP + Orthophosphate + CTP + L-Glutamate (R00573, EC 6.3.4.2). Catalysed by CTP synthase: C3B78_07215.
(4) CTP <=> CDP. ATP + CDP <=> ADP + CTP (R00570, EC 2.7.4.6). Catalysed by nucleoside-diphosphate kinase: C3B78_11610.

## Deoxyribonucleotide biosynthesis, ADP/GDP/CDP/UDP => dATP/dGTP/dCTP/dUTP (module M00053, complete in this genome)
(1) ADP => dADP. dADP + Thioredoxin disulfide + H2O <=> Thioredoxin + ADP (R02017, EC 1.17.4.1). Catalysed by ribonucleoside-diphosphate reductase alpha chain: C3B78_11420; ribonucleoside-diphosphate reductase beta chain: nrdF.
(2) dADP => dATP. ATP + dADP <=> ADP + dATP (R01137, EC 2.7.4.6). Catalysed by nucleoside-diphosphate kinase: C3B78_11610.
(3) New starting compound: GDP => dGDP. dGDP + Thioredoxin disulfide + H2O <=> GDP + Thioredoxin (R02019, EC 1.17.4.1). Catalysed by ribonucleoside-diphosphate reductase alpha chain: C3B78_11420; ribonucleoside-diphosphate reductase beta chain: nrdF.
(4) dGDP => dGTP. ATP + dGDP <=> ADP + dGTP (R01857, EC 2.7.4.6). Catalysed by nucleoside-diphosphate kinase: C3B78_11610.
(5) New starting compound: CDP => dCDP. dCDP + Thioredoxin disulfide + H2O <=> Thioredoxin + CDP (R02024, EC 1.17.4.1). Catalysed by ribonucleoside-diphosphate reductase alpha chain: C3B78_11420; ribonucleoside-diphosphate reductase beta chain: nrdF.
(6) dCDP <=> dCTP. ATP + dCDP <=> ADP + dCTP (R02326, EC 2.7.4.6). Catalysed by nucleoside-diphosphate kinase: C3B78_11610.
(7) New starting compound: UDP => dUDP. Reaction R02018 (C3B78_11420, nrdF), as in step 1 of module M00938.
(8) dUDP <=> dUTP. Reaction R02331 (C3B78_11610), as in step 2 of module M00938.

## De novo pyrimidine biosynthesis, glutamine (+ PRPP) => UMP (module M00051, partly present)
(1) L-Glutamine => Carbamoyl phosphate. 2 ATP + L-Glutamine + HCO3- + H2O <=> 2 ADP + Orthophosphate + L-Glutamate + Carbamoyl phosphate (R00575, EC 6.3.5.5). Catalysed by carbamoyl-phosphate synthase large subunit: carB (C3B78_10655); carbamoyl-phosphate synthase small subunit: C3B78_10660.
(2) Carbamoyl phosphate => N-Carbamoyl-L-aspartate. Carbamoyl phosphate + L-Aspartate <=> Orthophosphate + N-Carbamoyl-L-aspartate (R01397, EC 2.1.3.2). Catalysed by aspartate carbamoyltransferase catalytic subunit: C3B78_10675.
(3) N-Carbamoyl-L-aspartate <=> (S)-Dihydroorotate. (S)-Dihydroorotate + H2O <=> N-Carbamoyl-L-aspartate (R01993, EC 3.5.2.3). Catalysed by dihydroorotase: C3B78_10670.
(4) (S)-Dihydroorotate <=> Orotate. (S)-Dihydroorotate + Quinone <=> Orotate + Hydroquinone (R01868, EC 1.3.5.2). Catalysed by dihydroorotate dehydrogenase: C3B78_10435.
(5) Orotate + 5-Phospho-alpha-D-ribose 1-diphosphate <=> Orotidine 5'-phosphate. Orotidine 5'-phosphate + Diphosphate <=> Orotate + 5-Phospho-alpha-D-ribose 1-diphosphate (R01870, EC 2.4.2.10). Catalysed by orotate phosphoribosyltransferase: C3B78_02535.
(6) Orotidine 5'-phosphate => UMP. Orotidine 5'-phosphate <=> UMP + CO2 (R00965, EC 4.1.1.23). Catalysed by orotidine-5'-phosphate decarboxylase: pyrF (C3B78_10650).

## Further reactions
  3-Ureidopropionate => beta-Alanine. 3-Ureidopropionate + H2O <=> beta-Alanine + CO2 + Ammonia (R00905, EC 3.5.1.6). Catalysed by beta-ureidopropionase / N-carbamoyl-L-amino-acid hydrolase: C3B78_00745, C3B78_19470.
  (R)-3-Ureidoisobutyrate => (R)-3-Amino-2-methylpropanoate. (R)-3-Ureidoisobutyrate + H2O <=> (R)-3-Amino-2-methylpropanoate + CO2 + Ammonia (R04666, EC 3.5.1.6). Catalysed by beta-ureidopropionase / N-carbamoyl-L-amino-acid hydrolase: C3B78_00745, C3B78_19470.
  3-Oxopropanoate => 3-Hydroxypropanoate. 3-Hydroxypropanoate + NADP+ <=> 3-Oxopropanoate + NADPH + H+ (R09289, EC 1.1.1.-). Catalysed by 3-hydroxypropanoate dehydrogenase: C3B78_01015.
  Uracil => UMP. UMP + Diphosphate <=> Uracil + 5-Phospho-alpha-D-ribose 1-diphosphate (R00966, EC 2.4.2.9). Catalysed by uracil phosphoribosyltransferase: C3B78_03185; pyrimidine operon attenuation protein / uracil phosphoribosyltransferase: C3B78_10680.
  UMP => Uridine. UMP + H2O <=> Uridine + Orthophosphate (R00963, EC 3.1.3.5, 3.1.3.-). Catalysed by 5'-nucleotidase: C3B78_02555; pyrimidine 5'-nucleotidase: C3B78_08995.
  dUMP => dUDP. ATP + dUMP <=> ADP + dUDP (R02098, EC 2.7.4.9). Catalysed by dTMP kinase: C3B78_03395, C3B78_17670.
  dUMP => Deoxyuridine. dUMP + H2O <=> Deoxyuridine + Orthophosphate (R02102, EC 3.1.3.5, 3.1.3.-). Catalysed by 5'-nucleotidase: C3B78_02555; pyrimidine 5'-nucleotidase: C3B78_08995.
  Deoxyuridine => dUMP. ATP + Deoxyuridine <=> ADP + dUMP (R02099, EC 2.7.1.21). Catalysed by thymidine kinase: C3B78_07740.
  Deoxyuridine <=> Uracil. Deoxyuridine + Orthophosphate <=> Uracil + 2-Deoxy-D-ribose 1-phosphate (R02484, EC 2.4.2.4). Catalysed by thymidine phosphorylase: C3B78_05600.
  dTMP => Thymidine. dTMP + H2O <=> Thymidine + Orthophosphate (R01569, EC 3.1.3.5, 3.1.3.-). Catalysed by 5'-nucleotidase: C3B78_02555; pyrimidine 5'-nucleotidase: C3B78_08995.
  Thymidine => dTMP. ATP + Thymidine <=> ADP + dTMP (R01567, EC 2.7.1.21). Catalysed by thymidine kinase: C3B78_07740.
  Thymidine <=> Thymine + 2-Deoxy-D-ribose 1-phosphate. Thymidine + Orthophosphate <=> Thymine + 2-Deoxy-D-ribose 1-phosphate (R01570, EC 2.4.2.4). Catalysed by thymidine phosphorylase: C3B78_05600.
  dTTP => dTMP. dTTP + H2O <=> dTMP + Diphosphate (R11323, EC 3.6.1.-). Catalysed by nucleoside triphosphate pyrophosphatase: C3B78_06120.
  UTP => UMP. UTP + H2O <=> UMP + Diphosphate (R00662, EC 3.6.1.-). Catalysed by nucleoside triphosphate pyrophosphatase: C3B78_06120.
  CTP => CMP. CTP + H2O <=> CMP + Diphosphate (R00515, EC 3.6.1.-). Catalysed by nucleoside triphosphate pyrophosphatase: C3B78_06120.
  Cytosine => Uracil. Cytosine + H2O <=> Uracil + Ammonia (R00974, EC 3.5.4.1). Catalysed by cytosine/creatinine deaminase: C3B78_05020.
  CMP => Cytidine. CMP + H2O <=> Cytidine + Orthophosphate (R00511, EC 3.1.3.5, 3.1.3.-). Catalysed by 5'-nucleotidase: C3B78_02555; pyrimidine 5'-nucleotidase: C3B78_08995.
  CMP <=> CDP. ATP + CMP <=> ADP + CDP (R00512, EC 2.7.4.25). Catalysed by CMP/dCMP kinase: cmk (C3B78_07300).
  dCMP => Deoxycytidine. dCMP + H2O <=> Deoxycytidine + Orthophosphate (R01664, EC 3.1.3.5, 3.1.3.-). Catalysed by 5'-nucleotidase: C3B78_02555; pyrimidine 5'-nucleotidase: C3B78_08995.
  dCMP <=> dCDP. ATP + dCMP <=> ADP + dCDP (R01665, EC 2.7.4.25). Catalysed by CMP/dCMP kinase: cmk.
  2'-Deoxy-5-hydroxymethylcytidine-5'-diphosphate => 2'-Deoxy-5-hydroxymethylcytidine-5'-triphosphate. 2'-Deoxy-5-hydroxymethylcytidine-5'-diphosphate + ATP <=> 2'-Deoxy-5-hydroxymethylcytidine-5'-triphosphate + ADP (R00139, EC 2.7.4.6). Catalysed by nucleoside-diphosphate kinase: C3B78_11610.
  Deoxycytidine => Deoxyuridine. Deoxycytidine + H2O <=> Deoxyuridine + Ammonia (R02485, EC 3.5.4.5). Catalysed by cytidine deaminase: C3B78_05595.
  dCTP => dUTP. dCTP + H2O <=> dUTP + Ammonia (R02325, EC 3.5.4.13). Catalysed by dCTP deaminase: C3B78_18400.
  Cytidine => Uridine. Cytidine + H2O <=> Uridine + Ammonia (R01878, EC 3.5.4.5). Catalysed by cytidine deaminase: C3B78_05595.
  5-Methylcytosine => Thymine. 5-Methylcytosine + H2O <=> Thymine + Ammonia (R01411, EC 3.5.4.1). Catalysed by cytosine/creatinine deaminase: C3B78_05020.

## Modules complete in this genome
  Pyrimidine ribonucleotide biosynthesis, UMP => UDP/UTP,CDP/CTP (M00052)
  Deoxyribonucleotide biosynthesis, ADP/GDP/CDP/UDP => dATP/dGTP/dCTP/dUTP (M00053)
  Pyrimidine deoxyribonucleotide biosynthesis, UDP => dTTP (M00938)
